One subsystem of blankName (saracardoso/Metabolic_Models), a genome-scale metabolic model of Homo sapiens: 61 reactions and 39 genes.

1. MAR01305, EC 1.14.99.1
   arachidonate + 2 O2 -> prostaglandin G2  (endoplasmic reticulum)
   Genes: PTGS2 or PTGS1
   Evidence: PMID 4521806, 4776443 Closed in the default model.

2. MAR01307, EC 1.14.99.1
   2 H+ + prostaglandin G2 -> H2O + prostaglandin H2  (endoplasmic reticulum)
   Genes: PTGS2 or PTGS1
   Evidence: PMID 4514999 Closed in the default model.

3. MAR01308, EC 5.3.99.4
   prostaglandin H2 -> prostaglandin I2  (endoplasmic reticulum)
   Genes: PTGIS
   Evidence: PMID 15115769 Closed in the default model.

4. MAR01313, EC 5.3.99.5
   prostaglandin H2 -> thromboxane A2  (endoplasmic reticulum)
   Genes: TBXAS1
   Evidence: PMID 7925341, 11465543 Closed in the default model.

5. MAR01315
   H2O + thromboxane A2 -> thromboxane B2  (endoplasmic reticulum) Closed in the default model.

6. MAR01310
   6-oxo-prostaglandin F1alpha -> H2O + prostaglandin I2  (endoplasmic reticulum)
   Evidence: PMID 10534257 Closed in the default model.

7. NAD Dependent 11-Hydroxythromboxane B2 Dehydrogenase
   11-dehydro-thromboxane B2 + H+ + NADH <-> NAD+ + thromboxane B2  (cytosol)

8. MAR01319
   6-oxo-prostaglandin E1 + H+ + NADH <-> 6-oxo-prostaglandin F1alpha + NAD+  (cytosol)

9. MAR01318
   6-oxo-prostaglandin F1alpha -> H2O + prostaglandin I2  (cytosol) Closed in the default model.

10. MAR01320
   6-oxo-prostaglandin F1alpha + 2 H+ + 2 NADH <-> H2O + 2 NAD+ + prostaglandin F1alpha  (cytosol)

11. MAR01321, EC 4.2.1.-
   H2O + prostaglandin A2 -> prostaglandin E2  (cytosol)
   Genes: RPP14 or SCARF2
   Evidence: PMID 10200320, 234423 Closed in the default model.

12. MAR01324
   H2O + prostaglandin B2 <-> prostaglandin E2  (cytosol)
   Evidence: PMID 11447235

13. MAR01341, EC 3.1.-.-
   H2O + prostaglandin-PGE2-glyceryl ester <-> glycerol + H+ + prostaglandin E2  (cytosol)
   Evidence: PMID 11447235

14. MAR01342, EC 3.1.-.-
   H2O + prostaglandin-PGE2-1-glyceryl ester <-> glycerol + H+ + prostaglandin E2  (cytosol)
   Evidence: PMID 11447235

15. MAR01343, EC 3.1.-.-
   H2O + prostaglandin-PGE2-3-glyceryl ester <-> glycerol + H+ + prostaglandin E2  (cytosol)
   Evidence: PMID 11447235

16. MAR01347, EC 3.5.1.99
   2-arachidonoylglycerol + H2O <-> arachidonate + glycerol + H+  (cytosol)
   Genes: FAAH
   Evidence: PMID 12023533, 11585048

17. MAR01346, EC 3.5.1.99
   arachidonate + ethanolamine -> anandamide + H2O  (cytosol)
   Genes: FAAH
   Evidence: PMID 11585048, 12023533, 12060782, 11585048

18. MAR01364
   arachidonate + O2- -> 12-peroxy-(5Z,8Z,10E,14Z)-eicosatetraenoate + H+  (cytosol)
   Evidence: PMID 2123555 Closed in the default model.

19. MAR01365
   12-peroxy-(5Z,8Z,10E,14Z)-eicosatetraenoate + ascorbate + O2 -> 11,15-cyclo-12,14-cycloperoxy-8-hydroperoxy-(5Z,9E)-eicosadienoate + monodehydroascorbate  (cytosol)
   Evidence: PMID 2123555

20. MAR01366
   11,15-cyclo-12,14-cycloperoxy-8-hydroperoxy-(5Z,9E)-eicosadienoate + 4 H+ <-> 11,15-cyclo-8,12,14-trihydroxy-(5Z,9E)-eicosadienoic acid + H2O  (cytosol)
   Evidence: PMID 2123555

21. MAR01322, EC 5.3.-.-
   prostaglandin A2 -> prostaglandin C2  (cytosol)
   Evidence: PMID 234423 Closed in the default model.

22. MAR01323, EC 5.3.3.9
   prostaglandin B2 -> prostaglandin C2  (cytosol)
   Evidence: PMID 234423 Closed in the default model.

23. MAR01328
   15-keto-prostaglandin F2alpha + H+ + NADH <-> NAD+ + prostaglandin F2alpha  (cytosol)

24. MAR01325, EC 1.1.1.188
   NAD+ + prostaglandin F2alpha -> H+ + NADH + prostaglandin H2  (cytosol)
   Genes: AKR1C3 Closed in the default model.

25. MAR01312, EC 5.3.99.3
   prostaglandin H2 -> prostaglandin E2  (cytosol)
   Genes: PTGES3 or PTGES2 or PTGES
   Evidence: PMID 10922363 Closed in the default model.

26. MAR01330, EC 5.3.99.2
   prostaglandin H2 -> prostaglandin D2  (cytosol)
   Genes: PTGDS or HPGDS Closed in the default model.

27. MAR01329, EC 1.1.1.188
   H+ + NADPH + prostaglandin D2 -> NADP+ + prostaglandin F2alpha  (cytosol)
   Genes: AKR1C3 Closed in the default model.

28. MAR01326, EC 1.1.1.188
   NADP+ + prostaglandin F2alpha -> H+ + NADPH + prostaglandin H2  (cytosol)
   Genes: AKR1C3
   Evidence: PMID 12543809, 7948008 Closed in the default model.

29. MAR01327, EC 1.1.1.184, 1.1.1.189
   NADP+ + prostaglandin F2alpha -> H+ + NADPH + prostaglandin E2  (cytosol)
   Genes: DHRS4 or CBR1 or CBR3 or AKR1C3 Closed in the default model.

30. MAR01336
   15-dehydro-prostaglandin D2 + H+ + NADPH <-> NADP+ + prostaglandin D2  (cytosol)

31. MAR01338
   15-deoxy-delta-12,14-PGD2 + H2O <-> prostaglandin D2  (cytosol)

32. MAR01383
   9-deoxy-delta12-PGD2 + H2O <-> 2 H+ + prostaglandin D2  (cytosol)
   Evidence: PMID 9755286

33. MAR01333
   H2O + prostaglandin J2 <-> prostaglandin D2  (endoplasmic reticulum)
   Evidence: PMID 9755286, 10200320, 10200320, 11786541, 8521498, 8521498, 11786541

34. MAR01334
   15-deoxy-PGD2 + H2O -> prostaglandin D2  (cytosol)
   Evidence: PMID 8521498, 11786541 Closed in the default model.

35. MAR01335
   delta-12-prostaglandin J2 + H2O -> prostaglandin D2  (endoplasmic reticulum)
   Evidence: PMID 9755286 Closed in the default model.

36. MAR01337
   13,14-dihydro-15-keto-PGD2 <-> 15-dehydro-prostaglandin D2 + 2 H+  (cytosol)

37. MAR01339, EC 5.3.99.5
   12(S)-HHT + H+ + malonic-dialdehyde -> prostaglandin H2  (cytosol)
   Genes: TBXAS1
   Evidence: PMID 6812567, 6440597, 11097184, 6440597 Closed in the default model.

38. MAR01344, EC 1.1.1.141
   15-oxo-prostaglandin E2-glyceryl ester + H+ + NADPH <-> NADP+ + prostaglandin-PGE2-glyceryl ester  (cytosol)
   Genes: HPGD

39. MAR01345
   H2O + prostaglandin-PGB2-glyceryl ester <-> prostaglandin-PGE2-glyceryl ester  (cytosol)
   Evidence: PMID 11447235

40. MAR01350, EC 1.14.99.1
   2-arachidonoylglycerol + O2 -> 12-hydroperoxyeicosatetraenoate-glyceryl-ester  (cytosol)
   Genes: PTGS2 or PTGS1
   Evidence: PMID 12244105

41. MAR01370, EC 2.5.1.18
   GSH + prostaglandin A2 <-> S-(PGA2)-glutathione  (cytosol)
   Genes: MGST1 or GSTO2 or GSTP1 or MGST2 or GSTT2 or GSTZ1 or GSTT2B or GSTM1 or GSTM5 or GSTM3 or MGST3 or PTGES or GSTO1 or HPGDS or GSTM4 or GSTA4 or GSTA3 or GSTA5 or GSTK1 or GSTM2 or GSTA1 or GSTA2
   Evidence: PMID 9755286

42. MAR01374
   15-deoxy-delta-12,14-PGJ2 + H2O <-> delta-12-prostaglandin J2  (cytosol)

43. MAR01373
   delta-12-prostaglandin J2 <-> prostaglandin J2  (cytosol)

44. MAR01332
   H2O + prostaglandin J2 -> prostaglandin D2  (cytosol)
   Evidence: PMID 9755286, 10200320, 10200320, 11786541, 8521498, 8521498, 11786541 Closed in the default model.

45. MAR01367, EC 1.1.1.188, 2.5.1.18
   GSH + prostaglandin J2 <-> S-(PGJ2)-glutathione  (cytosol)
   Genes: MGST1 or GSTO2 or GSTP1 or MGST2 or GSTT2 or GSTZ1 or GSTT2B or GSTM1 or GSTM5 or GSTM3 or MGST3 or PTGES or GSTO1 or HPGDS or GSTM4 or GSTA4 or GSTA3 or GSTA5 or AKR1C3 or GSTK1 or GSTM2 or GSTA1 or GSTA2
   Evidence: PMID 9755286, 9755286

46. MAR01379, EC 2.5.1.18
   delta-12-prostaglandin J2 + GSH <-> S-(9-deoxy-delta9,12-PGD2)-glutathione  (cytosol)
   Genes: MGST1 or GSTO2 or GSTP1 or MGST2 or GSTT2 or GSTZ1 or GSTT2B or GSTM1 or GSTM5 or GSTM3 or MGST3 or PTGES or GSTO1 or HPGDS or GSTM4 or GSTA4 or GSTA3 or GSTA5 or GSTK1 or GSTM2 or GSTA1 or GSTA2
   Evidence: PMID 9755286

47. MAR01382, EC 1.1.1.188
   H+ + NADPH + S-(9-deoxy-delta9,12-PGD2)-glutathione <-> NADP+ + S-(11-OH-9-deoxy-delta9,12-PGD2)-glutathione  (cytosol)
   Genes: AKR1C3
   Evidence: PMID 9755286

48. MAR01375
   15-deoxy-prostaglandin J2 + H2O -> prostaglandin J2  (cytosol)
   Evidence: PMID 10200320, 8521498, 11786541 Closed in the default model.

49. MAR01376
   15-deoxy-prostaglandin J2 + H2O -> delta-12-prostaglandin J2  (cytosol)
   Evidence: PMID 11786541, 8521498, 11786541, 8521498 Closed in the default model.

50. MAR01384, EC 2.5.1.18
   9-deoxy-delta12-PGD2 + GSH <-> S-(9-deoxy-delta12-PGD2)-glutathione  (cytosol)
   Genes: MGST1 or GSTO2 or GSTP1 or MGST2 or GSTT2 or GSTZ1 or GSTT2B or GSTM1 or GSTM5 or GSTM3 or MGST3 or PTGES or GSTO1 or HPGDS or GSTM4 or GSTA4 or GSTA3 or GSTA5 or GSTK1 or GSTM2 or GSTA1 or GSTA2
   Evidence: PMID 9755286

51. MAR01387, EC 1.1.1.188
   H+ + NADPH + S-(9-deoxy-delta12-PGD2)-glutathione <-> NADP+ + S-(11-hydroxy-9-deoxy-delta12-PGD2)-glutathione  (cytosol)
   Genes: AKR1C3
   Evidence: PMID 9755286

52. MAR01388, EC 1.13.11.33
   dihomo-gamma-linolenate + O2 -> 15-HpETrE  (cytosol)
   Genes: ALOX15 or ALOX15B

53. MAR01389
   15(S)-HETrE + H2O <-> 15-HpETrE + 2 H+  (cytosol)
   Evidence: PMID 10617998, 1329675

54. MAR01390, EC 1.14.99.1
   dihomo-gamma-linolenate + 2 O2 -> prostaglandin G1  (cytosol)
   Genes: PTGS2 or PTGS1
   Evidence: PMID 9115911, 9732298 Closed in the default model.

55. MAR01391, EC 1.14.99.1
   dihomo-gamma-linolenate + 2 O2 -> prostaglandin G1  (endoplasmic reticulum)
   Genes: PTGS2 or PTGS1
   Evidence: PMID 9115911, 9732298

56. MAR01393, EC 1.14.99.1
   2 H+ + prostaglandin G1 <-> H2O + prostaglandin H1  (endoplasmic reticulum)
   Genes: PTGS2 or PTGS1

57. MAR01395, EC 4.2.1.-
   H2O + prostaglandin A1 -> prostaglandin E1  (cytosol)
   Genes: RPP14 or SCARF2
   Evidence: PMID 234423 Closed in the default model.

58. MAR01394, EC 5.3.99.3
   prostaglandin E1 -> prostaglandin H1  (cytosol)
   Genes: PTGES3 or PTGES2 or PTGES
   Evidence: PMID 9732298, 9115911 Closed in the default model.

59. MAR01398, EC 2.5.1.18
   GSH + prostaglandin A1 <-> S-(PGA1)-glutathione  (cytosol)
   Genes: MGST1 or GSTO2 or GSTP1 or MGST2 or GSTT2 or GSTZ1 or GSTT2B or GSTM1 or GSTM5 or GSTM3 or MGST3 or PTGES or GSTO1 or HPGDS or GSTM4 or GSTA4 or GSTA3 or GSTA5 or GSTK1 or GSTM2 or GSTA1 or GSTA2
   Evidence: PMID 9755286

60. MAR01401, EC 5.3.3.9
   prostaglandin A1 -> prostaglandin C1  (cytosol)
   Evidence: PMID 234423 Closed in the default model.

61. MAR01402, EC 5.3.3.9
   prostaglandin B1 -> prostaglandin C1  (cytosol)
   Evidence: PMID 234423 Closed in the default model.

Subsystem: Prostaglandin biosynthesis